Purine catabolism in Helicobacter pylori Hp H 24
Subsystem of AGORA2 Helicobacter pylori Hp H 24, a genome-scale metabolic model of Helicobacter pylori Hp H 24, version 2.01. It holds 10 reactions and 10 genes.
Reactions are grouped by the subsystem they have in other AGORA2 strains.

1. 5-Hydroxyisourate amidohydrolase
   5-Hydroxyisourate + H2O <-> 5-Hydroxy-2-oxo-4-ureido-2,5-dihydro-1H-imidazole-5-carboxylate + H+  (cytoplasm)
   Genes: DV44_RS06490 or DV44_RS04625 or WP_000924905.1

2. Purine nucleoside:orthophosphate ribosyltransferase
   Nebularine + phosphate <-> Purine + alpha-D-Ribose 1-phosphate  (cytoplasm)
   Genes: WP_000725468.1 or WP_000187718.1

3. Purine-Nucleoside Phosphorylase (Guanosine), EC 2.4.2.1, 2.4.2.15
   Guanosine + phosphate <-> Guanine + alpha-D-Ribose 1-phosphate  (cytoplasm)
   Genes: DV44_RS09175 or WP_000187718.1 or WP_000725468.1 or WP_000405975.1

4. Purine-Nucleoside Phosphorylase (Deoxyguanosine), EC 2.4.2.1, 2.4.2.4
   Deoxyguanosine + phosphate <-> 2-Deoxy-D-ribose 1-phosphate + Guanine  (cytoplasm)
   Genes: DV44_RS09175 or WP_000187718.1 or WP_000725468.1

5. Purine-Nucleoside Phosphorylase (Deoxyadenosine), EC 2.4.2.1
   2-deoxyadenosine + phosphate <-> 2-Deoxy-D-ribose 1-phosphate + Adenine  (cytoplasm)
   Genes: DV44_RS09175 or WP_000187718.1 or WP_000725468.1

6. Purine-Nucleoside Phosphorylase (Deoxyinosine), EC 2.4.2.1, 2.4.2.4
   Deoxyinosine + phosphate <-> 2-Deoxy-D-ribose 1-phosphate + Hypoxanthine  (cytoplasm)
   Genes: DV44_RS09175 or WP_000187718.1 or WP_000725468.1

7. Purine-Nucleoside Phosphorylase (Inosine), EC 2.4.2.1, 2.4.2.15
   Inosine + phosphate <-> Hypoxanthine + alpha-D-Ribose 1-phosphate  (cytoplasm)
   Genes: DV44_RS09175 or WP_000725468.1 or WP_000187718.1 or WP_000405975.1

8. 5-Ureido-4-imidazole carboxylate hydrolase
   5-Ureido-4-imidazole carboxylate + H2O + 2 H+ <-> 4-Amino-5-imidazolecarboxylic acid + CO2 + Ammonium  (cytoplasm)
   Genes: WP_000827194.1 or DV44_RS03570

9. Ureidoglycine aminohydrolase, EC 3.5.3.26
   H2O + Ureidoglycine <-> Ammonium + (-)-Ureidoglycolate  (cytoplasm)
   Genes: WP_000827194.1 or DV44_RS03570

10. Xanthine phosphoribosyltransferase, reversible, EC 2.4.2.22, 2.4.2.8
   Diphosphate + Xanthosine 5-phosphate <-> 5-Phospho-alpha-D-ribose 1-diphosphate + Xanthine  (cytoplasm)
   Genes: DV44_RS07235